1121308.8.PATRIC.KEGGprot.bhi (csbl/cdifficile_diet_interactions): Porphyrin and chlorophyll metabolism
Organism: an organism or community that the file does not name
39 reactions and 44 genes.
The model file names no subsystems; reactions are grouped by the subsystem or pathway that their identifiers have in BiGG, VMH, KEGG or MetaCyc, so a group may be only a fragment of its pathway.
Identifiers like cdc:CD196_1655 are KEGG genes, often of other species, which seem to stand in for this genome's matching genes.

1. RXN-10642 (rxn35415_c), EC 4.1.1.37
   UroporphyrinogenI + 4 H+ => CoproporphyrinogenI + 4 CO2  (cytosol)
   Genes: cdc:CD196_1655

2. Ferroxidase, Iron Ii:Oxygen Oxidoreductase (rxn31826_c), EC 1.16.3.1
   4 Fe2+ + O2 + 4 H+ <=> 4 fe3 + 2 H2O  (cytosol)
   Genes: saci:Sinac_7157 or hcv:FTV88_2344 or cdf:CD630_28650

3. S-Adenosyl-L-methionine:precorrin-3B C17-methyltransferase (rxn03513_c), EC 2.1.1.131
   Precorrin 3B + S-Adenosyl-L-methionine <=> Precorrin 4 + S-Adenosyl-homocysteine + 2 H+  (cytosol)
   Genes: fgo:C4N16_00305 or cdf:CD630_34240

4. S-Adenosyl-L-Methionine:Cobalt-Precorrin-5B (C1)-Methyltransferase (rxn07587_c), EC 2.1.1.195
   S-Adenosyl-L-methionine + Cobalt-precorrin 5B <=> S-Adenosyl-homocysteine + Cobalt-precorrin 6 + H+  (cytosol)
   Genes: shi:Shel_21220 or cdf:CD630_34290 or fpa:FPR_29210 or pth:PTH_0951 or fpr:FP2_02770

5. precorrin-3B C17-methyltransferase (rxn04047_c), EC 2.1.1.131
   Cobalt-precorrin 3 + S-Adenosyl-L-methionine <=> Cobalt-precorrin 4 + S-Adenosyl-homocysteine + H+  (cytosol)
   Genes: fgo:C4N16_00305 or cdf:CD630_34240

6. Uroporphyrinogen Methyltransferase (rxn35413_c), EC 2.1.1.107
   2 S-Adenosyl-L-methionine + UroporphyrinogenIII <=> 2 S-Adenosyl-homocysteine + H+ + Precorrin 2  (cytosol)
   Genes: cdf:CD630_34200

7. S-adenosyl-L-methionine:precorrin-4 C11 methyltransferase (rxn03514_c), EC 2.1.1.133
   S-Adenosyl-L-methionine + Precorrin 4 <=> Precorrin 5 + S-Adenosyl-homocysteine + H+  (cytosol)
   Genes: cdf:CD630_34260

8. Precorrin-4 C11-Methyltransferase (rxn30072_c), EC 2.1.1.133
   S-Adenosyl-L-methionine + Cobalt-precorrin 4 <=> S-Adenosyl-homocysteine + Cobalt-precorrin 5  (cytosol)
   Genes: cdf:CD630_34260

9. Cobalt-Precorrin5A Hydrolase (rxn30256_c), EC 3.7.1.12
   Cobalt-precorrin 5 + H2O <=> H+ + Acetaldehyde + Cobalt-precorrin 5B  (cytosol)
   Genes: cdf:CD630_34250

10. S-Adenosyl-L-methionine:uroporphyrin-III C-methyltransferase (rxn02774_c), EC 1.3.1.76
   Precorrin 2 + NAD <=> NADH + 2 H+ + Sirohydrochlorin  (cytosol)
   Genes: cdf:CD630_34180

11. Anaerobic Cobalt Chelatase (rxn37661_c), EC 4.99.1.3
   Co2+ + Sirohydrochlorin <=> Cobalt-precorrin 2 + 2 H+  (cytosol)
   Genes: kal:KALB_1452 or cdf:CD630_34220

12. Sirohydrochlorin Ferrochelatase (rxn28987_c), EC 4.99.1.4
   Sirohydrochlorin + Fe2+ <=> Siroheme + 2 H+  (cytosol)
   Genes: cdf:CD630_34180

13. precorrin-6A reductase (rxn04050_c), EC 1.3.1.54
   NADPH + 2 H+ + Cobalt-precorrin 6 <=> Cobalt-precorrin 6B + NADP  (cytosol)
   Genes: cdf:CD630_34230

14. Atp:Cob(I)Alamin Co-Beta-Adenosyltransferase (rxn08194_c), EC 2.5.1.17
   Cbl + ATP <=> Triphosphate + Calomide  (cytosol)
   Genes: cdf:CD630_19190

15. Cobs (rxn19322_c), EC 2.7.8.26
   alpha-Ribazole + Adenosylcobinamide-GDP <=> Calomide + H+ + GMP  (cytosol)
   Genes: cdf:CD630_34370

16. (S)-4-Amino-5-oxopentanoate 4,5-aminomutase (rxn38136_c), EC 5.4.3.8
   L-Glutamate1-semialdehyde <=> 5-Aminolevulinate  (cytosol)
   Genes: ncn:BZZ01_15460

17. 5-Aminolevulinate hydro-lyase(adding 5-aminolevulinate and (rxn28081_c), EC 4.2.1.24
   2 5-Aminolevulinate => Porphobilinogen + 2 H2O + H+  (cytosol)
   Genes: cdf:CD630_34190

18. (4-[2-carboxyethyl]-3-[carboxymethyl]pyrrol-2-yl)methyltransferase (hydrolysing) (rxn30743_c), EC 2.5.1.61, 4.3.1.8
   H2O + 4 Porphobilinogen => 4 NH3 + Hydroxymethylbilane  (cytosol)
   Genes: cdc:CD196_3197

19. Hydroxymethylbilane hydro-lyase(cyclizing) (rxn31104_c), EC 4.2.1.75
   Hydroxymethylbilane <=> H2O + UroporphyrinogenIII  (cytosol)
   Genes: ial:IALB_0540 or cdf:CD630_34200

20. Uroporphyrinogen Iii Decarboxylase (rxn27432_c), EC 4.1.1.37
   UroporphyrinogenIII + 4 H+ => 4 CO2 + CoproporphyrinogenIII  (cytosol)
   Genes: cdc:CD196_1655

21. Coproporphyrinogen-Iii:S-Adenosyl-L-Methionine Oxidoreductase(Decarboxylating) (rxn32318_c), EC 1.3.98.3, 1.3.99.22
   CoproporphyrinogenIII + 2 S-Adenosyl-L-methionine <=> 2 L-Methionine + ProtoporphyrinogenIX + 2 5'-Deoxyadenosine + 2 CO2  (cytosol)
   Genes: dca:Desca_0473 or hcv:FTV88_0524 or roc:HF520_03170 or grl:LPB144_08830

22. protoporphyrinogen IX:menaquinone oxidoreductase (rxn16331_c), EC 1.3.5.3
   ProtoporphyrinogenIX + 3 mql7 <=> Protoporphyrin + 3 Menaquinol  (cytosol)
   Genes: cdf:CD630_16790 or mhaz:BHR79_08075

23. Magnesium-protoporphyrin IX chelatase (rxn38539_c), EC 6.6.1.1
   Mg + H2O + ATP + Protoporphyrin <=> Mg-protoporphyrin IX + ADP + Phosphate + 3 H+  (cytosol)
   Genes: cyb:CYB_0714

24. threonine-phosphate synthase (rxn10609_c), EC 2.7.1.-, 2.7.1.177
   ATP + L-Threonine <=> ADP + H+ + L-Threonine phosphate  (cytosol)
   Genes: cdf:CD630_34310

25. L-threonine-O-3-phosphate carboxy-lyase (rxn04385_c), EC 4.1.1.81
   L-Threonine phosphate + H+ => CO2 + (R)-1-Aminopropan-2-yl phosphate  (cytosol)
   Genes: cdf:CD630_34320 or cdc:CD196_2533

26. Adenosylcobinamide-Phosphate Synthase (rxn24142_c), EC 6.3.1.10
   (R)-1-Aminopropan-2-yl phosphate + Adenosylcobyric acid + ATP <=> Adenosyl cobinamide phosphate + ADP + Phosphate + H+  (cytosol)
   Genes: cdc:CD196_3209 or thv:ADU37_CDS17790

27. rxn04413 (rxn04413_c), EC 2.7.1.156
   GTP + Adenosyl cobinamide <=> GDP + H+ + Adenosyl cobinamide phosphate  (cytosol)
   Genes: cdf:CD630_34380

28. Adenosyl cobinamide phosphate guanyltransferase (rxn03537_c), EC 2.7.7.62
   GTP + Adenosyl cobinamide phosphate <=> Adenosylcobinamide-GDP + PPi  (cytosol)
   Genes: cdf:CD630_34380

29. Adenosyl cobinamide kinase (rxn03536_c), EC 2.7.1.156
   Adenosyl cobinamide + ATP <=> Adenosyl cobinamide phosphate + ADP + H+  (cytosol)
   Genes: cdf:CD630_34380

30. adenosylcobyric acid synthase (glutamine-hydrolysing) (rxn03540_c), EC 6.3.5.10
   Adenosyl cobyrinate diamide + 4 H2O + 4 ATP + 4 L-Glutamine <=> Adenosylcobyric acid + 4 ADP + 4 Phosphate + 4 L-Glutamate + 4 H+  (cytosol)
   Genes: cdf:CD630_34350

31. Cobyrinate:L-Glutamine Amido-Ligase (Adp-Forming) (rxn06979_c), EC 6.3.5.11
   Cobyrinate + 2 H2O + 2 ATP + 2 L-Glutamine <=> Cob(II)yrinate diamide + 2 ADP + 2 Phosphate + 2 L-Glutamate + 2 H+  (cytosol)
   Genes: cdc:CD196_3210

32. rxn06887 (rxn06887_c), EC 6.3.5.9
   Hydrogenobyrinate + 2 H2O + 2 ATP + 2 L-Glutamine <=> Hydrogenobyrinate diamide + 2 ADP + 2 Phosphate + 2 L-Glutamate + 2 H+  (cytosol)
   Genes: cdc:CD196_3210

33. Hydrogenobyrinic-Acid-A,C-Diamide:Cobalt Cobalt-Ligase (Adp-Forming) (rxn10476_c), EC 6.6.1.2
   H2O + ATP + Co2+ + Hydrogenobyrinate diamide <=> ADP + Phosphate + 5 H+ + Cob(II)yrinate diamide  (cytosol)
   Genes: ruk:A4V00_03225

34. adenosylcobyric acid:(R)-1-aminopropan-2-ol ligase (ADP-forming) (rxn05054_c), EC 6.3.1.10
   1-Aminopropan-2-ol + ATP + Adenosylcobyric acid <=> Adenosyl cobinamide + ADP + Phosphate + H+  (cytosol)
   Genes: cdc:CD196_3209 or thv:ADU37_CDS17790

35. precorrin-6Y:NADP+ oxidoreductase (rxn03492_c), EC 1.3.1.54
   Precorrin 6B + NADP <=> Precorrin 6A + NADPH + H+  (cytosol)
   Genes: cdf:CD630_34230

36. CobT (rxn38087_c), EC 2.4.2.21
   Dimethylbenzimidazole + Nicotinate ribonucleotide <=> H+ + Niacin + alpha-Ribazole 5'-phosphate  (cytosol)
   Genes: cdf:CD630_34390

37. alpha-ribazole 5-phosphate phosphatase (rxn03150_c), EC 3.1.3.73
   alpha-Ribazole 5'-phosphate + H2O => alpha-Ribazole + Phosphate  (cytosol)
   Genes: thep:DYI95_010310 or cdc:CD196_3212

38. precorrin-8X methylmutase (rxn04052_c), EC 5.4.1.2, 5.4.99.60
   Cobalt-precorrin 8 <=> H+ + Cobyrinate  (cytosol)
   Genes: cdf:CD630_34300

39. Precorrin 8X 11,12-methylmutase (rxn03512_c), EC 5.4.1.2, 5.4.99.61
   Precorrin 8 + 3 H+ <=> Hydrogenobyrinate  (cytosol)
   Genes: cdf:CD630_34300